Pathway: Metabolic pathways - Mannheimia haemolytica USDA-ARS-USMARC-183 (part 3 of 6)
KEGG pathway mhq01100
Organism: Mannheimia haemolytica USDA-ARS-USMARC-183 (Prokaryotes > Bacteria > other Gammaproteobacteria > Mannheimia)
Projected from a reference pathway through KEGG orthologs, so not all of it need apply to this organism.

Coenzyme A biosynthesis, pantothenate => CoA (module M00120, complete in this genome):
(1) Pantothenate <=> D-4'-Phosphopantothenate. ATP + Pantothenate <=> ADP + D-4'-Phosphopantothenate (R03018, EC 2.7.1.33). Catalysed by type I pantothenate kinase: coaA (D650_26130).
(2) D-4'-Phosphopantothenate <=> (R)-4'-Phosphopantothenoyl-L-cysteine. CTP + D-4'-Phosphopantothenate + L-Cysteine <=> CMP + Diphosphate + (R)-4'-Phosphopantothenoyl-L-cysteine (R04231, EC 6.3.2.5). Catalysed by phosphopantothenoylcysteine decarboxylase / phosphopantothenate---cysteine ligase: coaBC (D650_24850).
(3) (R)-4'-Phosphopantothenoyl-L-cysteine <=> Pantetheine 4'-phosphate. (R)-4'-Phosphopantothenoyl-L-cysteine <=> Pantetheine 4'-phosphate + CO2 (R03269, EC 4.1.1.36). Catalysed by phosphopantothenoylcysteine decarboxylase / phosphopantothenate---cysteine ligase: coaBC.
(4) Pantetheine 4'-phosphate <=> Dephospho-CoA. ATP + Pantetheine 4'-phosphate <=> Diphosphate + Dephospho-CoA (R03035, EC 2.7.7.3). Catalysed by pantetheine-phosphate adenylyltransferase: D650_8450.
(5) Dephospho-CoA <=> CoA. ATP + Dephospho-CoA <=> ADP + CoA (R00130, EC 2.7.1.24). Catalysed by dephospho-CoA kinase: D650_17740.

Biotin biosynthesis, pimeloyl-ACP/CoA => biotin (module M00123, complete in this genome):
(1) Pimeloyl-[acyl-carrier protein] <=> 8-Amino-7-oxononanoate. Pimeloyl-[acyl-carrier protein] + L-Alanine <=> 8-Amino-7-oxononanoate + Acyl-carrier protein + CO2 (R10124, EC 2.3.1.47). Catalysed by 8-amino-7-oxononanoate synthase: bioF (D650_18460).
(2) New starting compound: Pimeloyl-CoA <=> 8-Amino-7-oxononanoate. Pimeloyl-CoA + L-Alanine <=> 8-Amino-7-oxononanoate + CoA + CO2 (R03210, EC 2.3.1.47). Catalysed by 8-amino-7-oxononanoate synthase: bioF.
(3) 8-Amino-7-oxononanoate <=> 7,8-Diaminononanoate. S-Adenosyl-L-methionine + 8-Amino-7-oxononanoate <=> S-Adenosyl-4-methylthio-2-oxobutanoate + 7,8-Diaminononanoate (R03231, EC 2.6.1.62). Catalysed by adenosylmethionine---8-amino-7-oxononanoate aminotransferase: D650_18450.
(4) 7,8-Diaminononanoate <=> Dethiobiotin. ATP + 7,8-Diaminononanoate + CO2 <=> ADP + Orthophosphate + Dethiobiotin (R03182, EC 6.3.3.3). Catalysed by dethiobiotin synthetase: bioD (D650_10880), D650_18490.
(5) Dethiobiotin <=> Biotin. Dethiobiotin + Sulfur donor + 2 S-Adenosyl-L-methionine + 2 e- + 2 H+ <=> Biotin + 2 L-Methionine + 2 5'-Deoxyadenosine (R01078, EC 2.8.1.6). Catalysed by biotin synthase: bioB (D650_17460).

Ascorbate degradation, ascorbate => D-xylulose-5P (module M00550, complete in this genome):
(1) Ascorbate <=> L-Ascorbate 6-phosphate. Protein N(pi)-phospho-L-histidine + Ascorbate <=> Protein histidine + L-Ascorbate 6-phosphate (R07671, EC 2.7.1.194). Catalysed by ascorbate PTS system EIIA or EIIAB component: D650_1780; ascorbate PTS system EIIB component: D650_1820, D650_2070.
(2) L-Ascorbate 6-phosphate <=> 3-Dehydro-L-gulonate 6-phosphate. L-Ascorbate 6-phosphate + H2O <=> 3-Dehydro-L-gulonate 6-phosphate (R07677, EC 3.1.1.-). Catalysed by L-ascorbate 6-phosphate lactonase: D650_1830.
(3) 3-Dehydro-L-gulonate 6-phosphate <=> L-Xylulose 5-phosphate. 3-Dehydro-L-gulonate 6-phosphate + H+ <=> L-Xylulose 5-phosphate + CO2 (R07125, EC 4.1.1.85). Catalysed by 3-dehydro-L-gulonate-6-phosphate decarboxylase: ulaD (D650_1770).
(4) L-Xylulose 5-phosphate <=> L-Ribulose 5-phosphate. L-Ribulose 5-phosphate <=> L-Xylulose 5-phosphate (R03244, EC 5.1.3.22). Catalysed by L-ribulose-5-phosphate 3-epimerase: D650_1850.
(5) L-Ribulose 5-phosphate <=> D-Xylulose 5-phosphate (R05850, EC 5.1.3.4). Catalysed by L-ribulose-5-phosphate 4-epimerase: araD (D650_1860).

Molybdenum cofactor biosynthesis, GTP => molybdenum cofactor (module M00880, complete in this genome):
(1) GTP <=> (8S)-3',8-Cyclo-7,8-dihydroguanosine 5'-triphosphate. GTP + S-Adenosyl-L-methionine + Reduced acceptor <=> (8S)-3',8-Cyclo-7,8-dihydroguanosine 5'-triphosphate + 5'-Deoxyadenosine + L-Methionine + Acceptor (R09394, EC 4.1.99.22). Catalysed by GTP 3',8-cyclase: D650_11500.
(2) (8S)-3',8-Cyclo-7,8-dihydroguanosine 5'-triphosphate <=> Precursor Z. (8S)-3',8-Cyclo-7,8-dihydroguanosine 5'-triphosphate + H2O <=> Precursor Z + Diphosphate (R11372, EC 4.6.1.17). Catalysed by cyclic pyranopterin monophosphate synthase: moaC (D650_11520).
(3) Precursor Z <=> Molybdopterin. Precursor Z + 2 Thiocarboxy-[sulfur-carrier protein] <=> Molybdopterin + 2 Sulfur-carrier protein (R09395, EC 2.8.1.12). Catalysed by molybdopterin synthase catalytic subunit: D650_11540.
(4) Molybdopterin <=> Adenylated molybdopterin. ATP + Molybdopterin <=> Diphosphate + Adenylated molybdopterin (R09726, EC 2.7.7.75). Catalysed by molybdopterin adenylyltransferase: D650_26180.
(5) Adenylated molybdopterin <=> Molybdoenzyme molybdenum cofactor. Adenylated molybdopterin + Molybdate <=> Molybdoenzyme molybdenum cofactor + AMP + H2O (R09735, EC 2.10.1.1). Catalysed by molybdopterin molybdotransferase: D650_9770.

Adenine ribonucleotide biosynthesis, IMP => ADP,ATP (module M00049, complete in this genome):
(1) IMP <=> N6-(1,2-Dicarboxyethyl)-AMP. GTP + IMP + L-Aspartate <=> GDP + Orthophosphate + N6-(1,2-Dicarboxyethyl)-AMP (R01135, EC 6.3.4.4). Catalysed by adenylosuccinate synthase: purA (D650_8830).
(2) N6-(1,2-Dicarboxyethyl)-AMP <=> AMP. N6-(1,2-Dicarboxyethyl)-AMP <=> Fumarate + AMP (R01083, EC 4.3.2.2). Catalysed by adenylosuccinate lyase: D650_13960.
(3) AMP <=> ADP. ATP + AMP <=> 2 ADP (R00127, EC 2.7.4.3). Catalysed by adenylate kinase: D650_21610.
(4) ADP <=> ATP. ATP + NDP <=> ADP + Nucleoside triphosphate (R00331, EC 2.7.4.6). Catalysed by nucleoside-diphosphate kinase: D650_19830.

CMP-KDO biosynthesis, ribulose-5P => CMP-KDO (module M00063, complete in this genome):
(1) D-Ribulose 5-phosphate <=> D-Arabinose 5-phosphate. D-Arabinose 5-phosphate <=> D-Ribulose 5-phosphate (R01530, EC 5.3.1.13). Catalysed by arabinose-5-phosphate isomerase: D650_26910.
(2) D-Arabinose 5-phosphate <=> 3-Deoxy-D-manno-octulosonate 8-phosphate. 3-Deoxy-D-manno-octulosonate 8-phosphate + Orthophosphate <=> Phosphoenolpyruvate + D-Arabinose 5-phosphate + H2O (R03254, EC 2.5.1.55). Catalysed by 2-dehydro-3-deoxyphosphooctonate aldolase (KDO 8-P synthase): D650_6160.
(3) 3-Deoxy-D-manno-octulosonate 8-phosphate <=> 3-Deoxy-D-manno-octulosonate. 3-Deoxy-D-manno-octulosonate 8-phosphate + H2O <=> 3-Deoxy-D-manno-octulosonate + Orthophosphate (R03350, EC 3.1.3.45). Catalysed by 3-deoxy-D-manno-octulosonate 8-phosphate phosphatase (KDO 8-P phosphatase): D650_4520.
(4) 3-Deoxy-D-manno-octulosonate <=> CMP-3-deoxy-D-manno-octulosonate. CTP + 3-Deoxy-D-manno-octulosonate <=> Diphosphate + CMP-3-deoxy-D-manno-octulosonate (R03351, EC 2.7.7.38). Catalysed by 3-deoxy-manno-octulosonate cytidylyltransferase (CMP-KDO synthetase): D650_7040.

Galactose degradation, Leloir pathway, galactose => alpha-D-glucose-1P (module M00632, complete in this genome):
(1) D-Galactose <=> alpha-D-Galactose (R10619, EC 5.1.3.3). Catalysed by aldose 1-epimerase: D650_20460.
(2) alpha-D-Galactose <=> alpha-D-Galactose 1-phosphate. ATP + alpha-D-Galactose <=> ADP + alpha-D-Galactose 1-phosphate (R01092, EC 2.7.1.6). Catalysed by galactokinase: D650_20450.
(3) alpha-D-Galactose 1-phosphate + UDP-glucose <=> UDP-alpha-D-galactose + D-Glucose 1-phosphate. UDP-glucose + alpha-D-Galactose 1-phosphate <=> D-Glucose 1-phosphate + UDP-alpha-D-galactose (R00955, EC 2.7.7.12). Catalysed by UDPglucose--hexose-1-phosphate uridylyltransferase: D650_20440.
(4) UDP-alpha-D-galactose <=> UDP-glucose. UDP-glucose <=> UDP-alpha-D-galactose (R00291, EC 5.1.3.2). Catalysed by UDP-glucose 4-epimerase: galE (D650_21410).

Leucine biosynthesis, 2-oxoisovalerate => 2-oxoisocaproate (module M00432, complete in this genome):
(1) 3-Methyl-2-oxobutanoic acid + Acetyl-CoA <=> alpha-Isopropylmalate. alpha-Isopropylmalate + CoA <=> Acetyl-CoA + 3-Methyl-2-oxobutanoic acid + H2O (R01213, EC 2.3.3.13). Catalysed by 2-isopropylmalate synthase: D650_19180.
(2) alpha-Isopropylmalate => (2R,3S)-3-Isopropylmalate. alpha-Isopropylmalate <=> 2-Isopropylmaleate + H2O (R03968, EC 4.2.1.33). Catalysed by 3-isopropylmalate/(R)-2-methylmalate dehydratase large subunit: leuC (D650_22880); 3-isopropylmalate/(R)-2-methylmalate dehydratase small subunit: leuD (D650_22890). Then: (2R,3S)-3-Isopropylmalate <=> 2-Isopropylmaleate + H2O (R04001, EC 4.2.1.33). Catalysed by 3-isopropylmalate/(R)-2-methylmalate dehydratase large subunit: leuC; 3-isopropylmalate/(R)-2-methylmalate dehydratase small subunit: leuD.
(3) (2R,3S)-3-Isopropylmalate <=> 4-Methyl-2-oxopentanoate. (2R,3S)-3-Isopropylmalate + NAD+ <=> (2S)-2-Isopropyl-3-oxosuccinate + NADH + H+ (R04426, EC 1.1.1.85). Catalysed by 3-isopropylmalate dehydrogenase: leuB (D650_13150). Then: 4-Methyl-2-oxopentanoate + CO2 <=> (2S)-2-Isopropyl-3-oxosuccinate (R01652). Non-enzymatic.

Fatty acid biosynthesis, initiation (module M00082, complete in this genome):
(1) Acetyl-CoA <=> Malonyl-CoA. ATP + Acetyl-CoA + HCO3- <=> ADP + Orthophosphate + Malonyl-CoA (R00742, EC 6.4.1.2). Catalysed by acetyl-CoA carboxylase, biotin carboxylase subunit: accC (D650_25520); acetyl-CoA carboxylase carboxyl transferase subunit alpha: D650_1900; acetyl-CoA carboxylase carboxyl transferase subunit beta: D650_11590; acetyl-CoA carboxylase biotin carboxyl carrier protein: accB (D650_25510).
(2) Malonyl-CoA <=> Malonyl-[acyl-carrier protein]. Malonyl-CoA + Acyl-carrier protein <=> CoA + Malonyl-[acyl-carrier protein] (R01626, EC 2.3.1.39). Catalysed by [acyl-carrier-protein] S-malonyltransferase: fabD (D650_3600).
(3) From the substrate of step 1: Acetyl-CoA <=> Acetyl-[acyl-carrier protein]. Reaction R01624. No gene is listed for this step.
(4) Acetyl-[acyl-carrier protein] + Malonyl-[acyl-carrier protein] <=> Acetoacetyl-[acp]. Reaction R04355 (D650_6880, D650_2190), as in step 1 of module M00083.
  Alternative to steps 3-4: Acetyl-CoA + Malonyl-[acyl-carrier protein] <=> Acetoacetyl-[acp]. Acetyl-CoA + Malonyl-[acyl-carrier protein] <=> Acetoacetyl-[acp] + CoA + CO2 (R10707, EC 2.3.1.180). Catalysed by 3-oxoacyl-[acyl-carrier-protein] synthase III: D650_2230, D650_3890.

Glycogen biosynthesis, glucose-1P => glycogen/starch (module M00854, complete in this genome):
(1) D-Glucose 1-phosphate <=> UDP-glucose. UTP + D-Glucose 1-phosphate <=> Diphosphate + UDP-glucose (R00289, EC 2.7.7.9). Catalysed by UTP--glucose-1-phosphate uridylyltransferase: galU (D650_12510).
(2) UDP-glucose <=> Amylose. Reaction R00292. No gene is listed for this step.
(3) From the substrate of step 1: D-Glucose 1-phosphate <=> ADP-glucose. ATP + D-Glucose 1-phosphate <=> Diphosphate + ADP-glucose (R00948, EC 2.7.7.27). Catalysed by glucose-1-phosphate adenylyltransferase: glgC (D650_17300).
(4) ADP-glucose <=> Amylose. ADP-glucose + Amylose <=> ADP + Amylose (R02421, EC 2.4.1.21). Catalysed by starch synthase: D650_17290.
(5) Amylose <=> Starch (R02110, EC 2.4.1.18). Catalysed by 1,4-alpha-glucan branching enzyme: D650_17320.

Lipoic acid biosynthesis, plants and bacteria, octanoyl-ACP => dihydrolipoyl-E2/H (module M00881, complete in this genome):
(1) Octanoyl-[acp] <=> [Lipoyl-carrier protein E2]-N6-octanoyl-L-lysine. Octanoyl-[acp] + Lipoyl-carrier protein E2 <=> [Lipoyl-carrier protein E2]-N6-octanoyl-L-lysine + Acyl-carrier protein (R12427, EC 2.3.1.181). Catalysed by lipoyl(octanoyl) transferase: D650_1230.
(2) [Lipoyl-carrier protein E2]-N6-octanoyl-L-lysine <=> Enzyme N6-(dihydrolipoyl)lysine. [Lipoyl-carrier protein E2]-N6-octanoyl-L-lysine + [Fe-S] cluster scaffold protein carrying a [4Fe-4S]2+ cluster + 2 S-Adenosyl-L-methionine + 2 Reduced [2Fe-2S] ferredoxin + 8 H+ <=> Enzyme N6-(dihydrolipoyl)lysine + [Fe-S] cluster scaffold protein + 2 Hydrogen sulfide + 4 Fe2+ + 2 L-Methionine + 2 5'-Deoxyadenosine + 2 Oxidized [2Fe-2S] ferredoxin (R12423, EC 2.8.1.8). Catalysed by lipoyl synthase: lipA (D650_1240).
(3) From the substrate of step 1: Octanoyl-[acp] <=> [Glycine cleavage system H]-N6-octanoyl-L-lysine. Octanoyl-[acp] + Glycine cleavage system H <=> [Glycine cleavage system H]-N6-octanoyl-L-lysine + Acyl-carrier protein (R12428, EC 2.3.1.181). Catalysed by lipoyl(octanoyl) transferase: D650_1230.
(4) [Glycine cleavage system H]-N6-octanoyl-L-lysine <=> Dihydrolipoylprotein. [Glycine cleavage system H]-N6-octanoyl-L-lysine + [Fe-S] cluster scaffold protein carrying a [4Fe-4S]2+ cluster + 2 S-Adenosyl-L-methionine + 2 Reduced [2Fe-2S] ferredoxin + 8 H+ <=> Dihydrolipoylprotein + [Fe-S] cluster scaffold protein + 2 Hydrogen sulfide + 4 Fe2+ + 2 L-Methionine + 2 5'-Deoxyadenosine + 2 Oxidized [2Fe-2S] ferredoxin (R12424, EC 2.8.1.8). Catalysed by lipoyl synthase: lipA.

Thiamine salvage pathway, HMP/HET => TMP (module M00899, complete in this genome):
(1) 5-(2-Hydroxyethyl)-4-methylthiazole <=> 4-Methyl-5-(2-phosphooxyethyl)thiazole. ATP + 5-(2-Hydroxyethyl)-4-methylthiazole <=> ADP + 4-Methyl-5-(2-phosphooxyethyl)thiazole (R04448, EC 2.7.1.50). Catalysed by hydroxyethylthiazole kinase: D650_22570.
(2) New starting compound: 4-Amino-5-hydroxymethyl-2-methylpyrimidine <=> 4-Amino-2-methyl-5-(phosphooxymethyl)pyrimidine. ATP + 4-Amino-5-hydroxymethyl-2-methylpyrimidine <=> ADP + 4-Amino-2-methyl-5-(phosphooxymethyl)pyrimidine (R03471, EC 2.7.1.49). Catalysed by hydroxymethylpyrimidine kinase / phosphomethylpyrimidine kinase / thiamine-phosphate diphosphorylase: D650_22590.
(3) 4-Amino-2-methyl-5-(phosphooxymethyl)pyrimidine <=> 4-Amino-5-hydroxymethyl-2-methylpyrimidine diphosphate. ATP + 4-Amino-2-methyl-5-(phosphooxymethyl)pyrimidine <=> ADP + 4-Amino-5-hydroxymethyl-2-methylpyrimidine diphosphate (R04509, EC 2.7.4.7). Catalysed by hydroxymethylpyrimidine kinase / phosphomethylpyrimidine kinase / thiamine-phosphate diphosphorylase: D650_22590.
(4) 4-Amino-5-hydroxymethyl-2-methylpyrimidine diphosphate + 4-Methyl-5-(2-phosphooxyethyl)thiazole <=> Thiamin monophosphate. 4-Amino-5-hydroxymethyl-2-methylpyrimidine diphosphate + 4-Methyl-5-(2-phosphooxyethyl)thiazole <=> Diphosphate + Thiamin monophosphate (R03223, EC 2.5.1.3). Catalysed by hydroxymethylpyrimidine kinase / phosphomethylpyrimidine kinase / thiamine-phosphate diphosphorylase: D650_22590.

Serine biosynthesis, glycerate-3P => serine (module M00020, complete in this genome):
(1) 3-Phospho-D-glycerate <=> 3-Phosphonooxypyruvate. 3-Phospho-D-glycerate + NAD+ <=> 3-Phosphonooxypyruvate + NADH + H+ (R01513, EC 1.1.1.95). Catalysed by D-3-phosphoglycerate dehydrogenase / 2-oxoglutarate reductase: D650_23610.
(2) 3-Phosphonooxypyruvate <=> O-Phospho-L-serine. O-Phospho-L-serine + 2-Oxoglutarate <=> 3-Phosphonooxypyruvate + L-Glutamate (R04173, EC 2.6.1.52). Catalysed by phosphoserine aminotransferase: D650_15840.
(3) O-Phospho-L-serine <=> L-Serine. O-Phospho-L-serine + H2O <=> L-Serine + Orthophosphate (R00582, EC 3.1.3.3). Catalysed by phosphoserine phosphatase: serB (D650_5950).

Proline biosynthesis, glutamate => proline (module M00015, complete in this genome):
(1) L-Glutamate <=> L-Glutamyl 5-phosphate. ATP + L-Glutamate <=> ADP + L-Glutamyl 5-phosphate (R00239, EC 2.7.2.11). Catalysed by glutamate 5-kinase: D650_18410.
(2) L-Glutamyl 5-phosphate <=> L-Glutamate 5-semialdehyde. L-Glutamate 5-semialdehyde + Orthophosphate + NADP+ <=> L-Glutamyl 5-phosphate + NADPH + H+ (R03313, EC 1.2.1.41). Catalysed by glutamate-5-semialdehyde dehydrogenase: proA (D650_3530).
(3) L-Glutamate 5-semialdehyde <=> (S)-1-Pyrroline-5-carboxylate. L-Glutamate 5-semialdehyde <=> (S)-1-Pyrroline-5-carboxylate + H2O (R03314). Non-enzymatic.
(4) (S)-1-Pyrroline-5-carboxylate <=> L-Proline. L-Proline + NADP+ <=> (S)-1-Pyrroline-5-carboxylate + NADPH + H+ (R01251, EC 1.5.1.2). Catalysed by pyrroline-5-carboxylate reductase: D650_5420.

Phosphatidylethanolamine (PE) biosynthesis, PA => PS => PE (module M00093, complete in this genome):
(1) Phosphatidate <=> CDP-diacylglycerol. CTP + Phosphatidate <=> Diphosphate + CDP-diacylglycerol (R01799, EC 2.7.7.41). Catalysed by phosphatidate cytidylyltransferase: D650_17490.
(2) CDP-diacylglycerol <=> Phosphatidylserine. CDP-diacylglycerol + L-Serine <=> CMP + Phosphatidylserine (R01800, EC 2.7.8.8). Catalysed by CDP-diacylglycerol---serine O-phosphatidyltransferase: pssA (D650_23520).
(3) Phosphatidylserine <=> Phosphatidylethanolamine. Phosphatidylserine <=> Phosphatidylethanolamine + CO2 (R02055, EC 4.1.1.65). Catalysed by phosphatidylserine decarboxylase: psd (D650_18440), psd (D650_4210).

Arginine biosynthesis, ornithine => arginine (module M00844, complete in this genome):
(1) Carbamoyl phosphate + L-Ornithine <=> L-Citrulline. Carbamoyl phosphate + L-Ornithine <=> Orthophosphate + L-Citrulline (R01398, EC 2.1.3.3). Catalysed by ornithine carbamoyltransferase: D650_3730.
(2) L-Citrulline + L-Aspartate <=> N-(L-Arginino)succinate. ATP + L-Citrulline + L-Aspartate <=> AMP + Diphosphate + N-(L-Arginino)succinate (R01954, EC 6.3.4.5). Catalysed by argininosuccinate synthase: D650_16850.
(3) N-(L-Arginino)succinate <=> L-Arginine + Fumarate. N-(L-Arginino)succinate <=> Fumarate + L-Arginine (R01086, EC 4.3.2.1). Catalysed by argininosuccinate lyase: D650_5750.

CMP-Neu5Ac biosynthesis, bacteria, UDP-GlcNAc => CMP-Neu5Ac (module M00922, complete in this genome):
(1) UDP-N-acetyl-alpha-D-glucosamine <=> N-Acetyl-D-mannosamine. UDP-N-acetyl-alpha-D-glucosamine + H2O <=> N-Acetyl-D-mannosamine + UDP (R00414, EC 3.2.1.183). Catalysed by UDP-N-acetylglucosamine 2-epimerase (hydrolysing): neuC (D650_8040).
(2) N-Acetyl-D-mannosamine <=> N-Acetylneuraminate. N-Acetylneuraminate + Orthophosphate <=> N-Acetyl-D-mannosamine + Phosphoenolpyruvate + H2O (R01804, EC 2.5.1.56). Catalysed by N-acetylneuraminate synthase: neuB (D650_8020).
(3) N-Acetylneuraminate <=> CMP-N-acetylneuraminate. CTP + N-Acetylneuraminate <=> Diphosphate + CMP-N-acetylneuraminate (R01117, EC 2.7.7.43). Catalysed by N-acylneuraminate cytidylyltransferase: D650_8030.

Cysteine biosynthesis, serine => cysteine (module M00021, complete in this genome):
(1) L-Serine <=> O-Acetyl-L-serine. L-Serine + Acetyl-CoA <=> O-Acetyl-L-serine + CoA (R00586, EC 2.3.1.30). Catalysed by serine O-acetyltransferase: D650_4350.
(2) O-Acetyl-L-serine + Hydrogen sulfide <=> L-Cysteine. O-Acetyl-L-serine + Hydrogen sulfide <=> L-Cysteine + Acetate (R00897, EC 2.5.1.47). Catalysed by cysteine synthase: cysK (D650_8360).

Phosphate acetyltransferase-acetate kinase pathway, acetyl-CoA => acetate (module M00579, complete in this genome):
(1) Acetyl-CoA <=> Acetyl phosphate. Acetyl-CoA + Orthophosphate <=> CoA + Acetyl phosphate (R00230, EC 2.3.1.8). Catalysed by phosphate acetyltransferase: D650_11150.
(2) Acetyl phosphate <=> Acetate. ATP + Acetate <=> ADP + Acetyl phosphate (R00315, EC 2.7.2.1). Catalysed by acetate kinase: D650_11160.

Proline degradation, proline => glutamate (module M00970, complete in this genome):
(1) L-Proline <=> (S)-1-Pyrroline-5-carboxylate. L-Proline + Quinone <=> (S)-1-Pyrroline-5-carboxylate + Hydroquinone (R01253, EC 1.5.5.2). Catalysed by RHH-type transcriptional regulator, proline utilization regulon repressor / proline dehydrogenase / delta 1-pyrroline-5-carboxylate dehydrogenase: D650_25100.
(2) (S)-1-Pyrroline-5-carboxylate <=> L-Glutamate 5-semialdehyde. L-Glutamate 5-semialdehyde <=> (S)-1-Pyrroline-5-carboxylate + H2O (R03314). Non-enzymatic.
(3) L-Glutamate 5-semialdehyde <=> L-Glutamate. L-Glutamate 5-semialdehyde + NADP+ + H2O <=> L-Glutamate + NADPH + H+ (R13148, EC 1.2.1.88). Catalysed by RHH-type transcriptional regulator, proline utilization regulon repressor / proline dehydrogenase / delta 1-pyrroline-5-carboxylate dehydrogenase: D650_25100.

UDP-ManNAcA biosynthesis, UDP-GlcNAc => UDP-ManNAcA (module M01014, complete in this genome):
(1) UDP-N-acetyl-alpha-D-glucosamine <=> UDP-N-acetyl-D-mannosamine (R00420, EC 5.1.3.14). Catalysed by UDP-N-acetylglucosamine 2-epimerase (non-hydrolysing): D650_730.
(2) UDP-N-acetyl-D-mannosamine <=> UDP-N-acetyl-D-mannosaminouronate. UDP-N-acetyl-D-mannosamine + 2 NAD+ + H2O <=> UDP-N-acetyl-D-mannosaminouronate + 2 NADH + 2 H+ (R03317, EC 1.1.1.336). Catalysed by UDP-N-acetyl-D-mannosaminuronic acid dehydrogenase: D650_2500, D650_720.

Glycolysis (Embden-Meyerhof pathway), glucose => pyruvate (module M00001, partly present):
(1) alpha-D-Glucose <=> alpha-D-Glucose 6-phosphate. Reaction R01786 or R02189 or R09085. No gene is listed for this step.
(2) alpha-D-Glucose 6-phosphate <=> D-Fructose 6-phosphate. Reaction R13199 (D650_7850), as in step 9 of module M00004.
(3) D-Fructose 6-phosphate <=> D-Fructose 1,6-bisphosphate. ATP + D-Fructose 6-phosphate <=> ADP + D-Fructose 1,6-bisphosphate (R00756, EC 2.7.1.11). Catalysed by 6-phosphofructokinase 1: pfkA (D650_9210).
(4) D-Fructose 1,6-bisphosphate <=> Glycerone phosphate + D-Glyceraldehyde 3-phosphate. Reaction R01068 (D650_7620), as in step 7 of module M00003.
(5) Glycerone phosphate <=> D-Glyceraldehyde 3-phosphate. Reaction R01015 (D650_4080), as in step 6 of module M00003.
(6) D-Glyceraldehyde 3-phosphate <=> 3-Phospho-D-glyceroyl phosphate. Reaction R01061 (gap), as in step 5 of module M00003.
(7) 3-Phospho-D-glyceroyl phosphate <=> 3-Phospho-D-glycerate. Reaction R01512 (pgk), as in step 4 of module M00003.
(8) 3-Phospho-D-glycerate <=> 2-Phospho-D-glycerate. Reaction R01518 (D650_14040), as in step 3 of module M00003.
(9) 2-Phospho-D-glycerate <=> Phosphoenolpyruvate. Reaction R00658 (eno), as in step 2 of module M00003.
(10) Phosphoenolpyruvate <=> Pyruvate. ATP + Pyruvate <=> ADP + Phosphoenolpyruvate (R00200, EC 2.7.1.40). Catalysed by pyruvate kinase: pyk (D650_7250).

Riboflavin biosynthesis, plants and bacteria, GTP => riboflavin/FMN/FAD (module M00125, partly present):
(1) GTP <=> 2,5-Diamino-6-(5-phospho-D-ribosylamino)pyrimidin-4(3H)-one. GTP + 4 H2O <=> Formate + 2,5-Diamino-6-(5-phospho-D-ribosylamino)pyrimidin-4(3H)-one + 2 Orthophosphate (R00425, EC 3.5.4.25). Catalysed by 3,4-dihydroxy 2-butanone 4-phosphate synthase / GTP cyclohydrolase II: D650_19490.
(2) 2,5-Diamino-6-(5-phospho-D-ribosylamino)pyrimidin-4(3H)-one <=> 5-Amino-6-(5'-phosphoribosylamino)uracil. 2,5-Diamino-6-(5-phospho-D-ribosylamino)pyrimidin-4(3H)-one + H2O <=> 5-Amino-6-(5'-phosphoribosylamino)uracil + Ammonia (R03459, EC 3.5.4.26). Catalysed by diaminohydroxyphosphoribosylaminopyrimidine deaminase / 5-amino-6-(5-phosphoribosylamino)uracil reductase: ribD (D650_19520).
(3) 5-Amino-6-(5'-phosphoribosylamino)uracil <=> 5-Amino-6-(5'-phospho-D-ribitylamino)uracil. 5-Amino-6-(5'-phospho-D-ribitylamino)uracil + NADP+ <=> 5-Amino-6-(5'-phosphoribosylamino)uracil + NADPH + H+ (R03458, EC 1.1.1.193). Catalysed by diaminohydroxyphosphoribosylaminopyrimidine deaminase / 5-amino-6-(5-phosphoribosylamino)uracil reductase: ribD.
(4) 5-Amino-6-(5'-phospho-D-ribitylamino)uracil <=> 5-Amino-6-(1-D-ribitylamino)uracil. Reaction R07280. No gene is listed for this step.
(5) New starting compound: D-Ribulose 5-phosphate <=> L-3,4-Dihydroxybutan-2-one 4-phosphate. D-Ribulose 5-phosphate <=> L-3,4-Dihydroxybutan-2-one 4-phosphate + Formate (R07281, EC 4.1.99.12). Catalysed by 3,4-dihydroxy 2-butanone 4-phosphate synthase / GTP cyclohydrolase II: D650_19490.
(6) 5-Amino-6-(1-D-ribitylamino)uracil + L-3,4-Dihydroxybutan-2-one 4-phosphate <=> 6,7-Dimethyl-8-(D-ribityl)lumazine. 5-Amino-6-(1-D-ribitylamino)uracil + L-3,4-Dihydroxybutan-2-one 4-phosphate <=> 6,7-Dimethyl-8-(D-ribityl)lumazine + 2 H2O + Orthophosphate (R04457, EC 2.5.1.78). Catalysed by 6,7-dimethyl-8-ribityllumazine synthase: D650_19480.
(7) 6,7-Dimethyl-8-(D-ribityl)lumazine <=> Riboflavin. 2 6,7-Dimethyl-8-(D-ribityl)lumazine <=> Riboflavin + 5-Amino-6-(1-D-ribitylamino)uracil (R00066, EC 2.5.1.9). Catalysed by riboflavin synthase: D650_19500.
(8) Riboflavin <=> FMN. ATP + Riboflavin <=> ADP + FMN (R00549, EC 2.7.1.26). Catalysed by riboflavin kinase / FMN adenylyltransferase: ribF (D650_23560).
(9) FMN <=> FAD. ATP + FMN <=> Diphosphate + FAD (R00161, EC 2.7.7.2). Catalysed by riboflavin kinase / FMN adenylyltransferase: ribF.

C5 isoprenoid biosynthesis, non-mevalonate pathway (module M00096, partly present):
(1) D-Glyceraldehyde 3-phosphate + Pyruvate <=> 1-Deoxy-D-xylulose 5-phosphate. Pyruvate + D-Glyceraldehyde 3-phosphate <=> 1-Deoxy-D-xylulose 5-phosphate + CO2 (R05636, EC 2.2.1.7). Catalysed by 1-deoxy-D-xylulose-5-phosphate synthase: D650_6280.
(2) 1-Deoxy-D-xylulose 5-phosphate <=> 2-C-Methyl-D-erythritol 4-phosphate. 2-C-Methyl-D-erythritol 4-phosphate + NADP+ <=> 1-Deoxy-D-xylulose 5-phosphate + NADPH + H+ (R05688, EC 1.1.1.267). Catalysed by 1-deoxy-D-xylulose-5-phosphate reductoisomerase: D650_19040.
(3) 2-C-Methyl-D-erythritol 4-phosphate <=> 4-(Cytidine 5'-diphospho)-2-C-methyl-D-erythritol. 2-C-Methyl-D-erythritol 4-phosphate + CTP <=> 4-(Cytidine 5'-diphospho)-2-C-methyl-D-erythritol + Diphosphate (R05633, EC 2.7.7.60). Catalysed by 2-C-methyl-D-erythritol 4-phosphate cytidylyltransferase: D650_17430.
(4) 4-(Cytidine 5'-diphospho)-2-C-methyl-D-erythritol <=> 2-Phospho-4-(cytidine 5'-diphospho)-2-C-methyl-D-erythritol. 4-(Cytidine 5'-diphospho)-2-C-methyl-D-erythritol + ATP <=> 2-Phospho-4-(cytidine 5'-diphospho)-2-C-methyl-D-erythritol + ADP (R05634, EC 2.7.1.148). Catalysed by 4-diphosphocytidyl-2-C-methyl-D-erythritol kinase: D650_16030.
(5) 2-Phospho-4-(cytidine 5'-diphospho)-2-C-methyl-D-erythritol <=> 2-C-Methyl-D-erythritol 2,4-cyclodiphosphate. 2-Phospho-4-(cytidine 5'-diphospho)-2-C-methyl-D-erythritol <=> 2-C-Methyl-D-erythritol 2,4-cyclodiphosphate + CMP (R05637, EC 4.6.1.12). Catalysed by 2-C-methyl-D-erythritol 2,4-cyclodiphosphate synthase: D650_17420.
(6) 2-C-Methyl-D-erythritol 2,4-cyclodiphosphate <=> 1-Hydroxy-2-methyl-2-butenyl 4-diphosphate. 2-C-Methyl-D-erythritol 2,4-cyclodiphosphate + 2 Reduced ferredoxin <=> 1-Hydroxy-2-methyl-2-butenyl 4-diphosphate + H2O + 2 Oxidized ferredoxin (R08689, EC 1.17.7.1). Catalysed by (E)-4-hydroxy-3-methylbut-2-enyl-diphosphate synthase: D650_5770. Alternatively: 1-Hydroxy-2-methyl-2-butenyl 4-diphosphate + H2O + Oxidized flavodoxin <=> 2-C-Methyl-D-erythritol 2,4-cyclodiphosphate + Reduced flavodoxin (R10859, EC 1.17.7.3). Catalysed by (E)-4-hydroxy-3-methylbut-2-enyl-diphosphate synthase: D650_5770.
(7) 1-Hydroxy-2-methyl-2-butenyl 4-diphosphate <=> Isopentenyl diphosphate. 1-Hydroxy-2-methyl-2-butenyl 4-diphosphate + 2 Reduced ferredoxin + 2 H+ <=> Isopentenyl diphosphate + 2 Oxidized ferredoxin + H2O (R05884, EC 1.17.7.4). Catalysed by 4-hydroxy-3-methylbut-2-en-1-yl diphosphate reductase: D650_26210.
(8) Isopentenyl diphosphate <=> Dimethylallyl diphosphate. Reaction R01123. No gene is listed for this step.

Formaldehyde assimilation, serine pathway (module M00346, partly present):
(1) Glycine <=> L-Serine. 5,10-Methylenetetrahydrofolate + Glycine + H2O <=> Tetrahydrofolate + L-Serine (R00945, EC 2.1.2.1). Catalysed by glycine hydroxymethyltransferase: glyA (D650_6350).
(2) L-Serine <=> Hydroxypyruvate. Reaction R00588. No gene is listed for this step.
(3) Hydroxypyruvate <=> D-Glycerate. D-Glycerate + NAD+ <=> Hydroxypyruvate + NADH + H+ (R01388, EC 1.1.1.29). Catalysed by glycerate dehydrogenase: D650_6170.
(4) D-Glycerate <=> 2-Phospho-D-glycerate. D-Glycerate + ATP <=> 2-Phospho-D-glycerate + ADP (R08572, EC 2.7.1.165). Catalysed by glycerate 2-kinase: D650_1760.
(5) 2-Phospho-D-glycerate <=> Phosphoenolpyruvate. Reaction R00658 (eno), as in step 2 of module M00003.
(6) Phosphoenolpyruvate <=> Oxaloacetate. Orthophosphate + Oxaloacetate <=> H2O + Phosphoenolpyruvate + CO2 (R00345, EC 4.1.1.31). Catalysed by phosphoenolpyruvate carboxylase: D650_9940.
(7) Oxaloacetate <=> (S)-Malate. Reaction R00342 (D650_5980), as in step 10 of module M00009.
(8) (S)-Malate <=> L-Malyl-CoA. Reaction R01256. No gene is listed for this step.
(9) L-Malyl-CoA <=> Glyoxylate. Reaction R00473. No gene is listed for this step.
(10) Glyoxylate <=> Glycine. Reaction R00588. No gene is listed for this step.

De novo pyrimidine biosynthesis, glutamine (+ PRPP) => UMP (module M00051, partly present):
(1) L-Glutamine <=> Carbamoyl phosphate. 2 ATP + L-Glutamine + HCO3- + H2O <=> 2 ADP + Orthophosphate + L-Glutamate + Carbamoyl phosphate (R00575, EC 6.3.5.5). Catalysed by carbamoyl-phosphate synthase large subunit: carB (D650_350); carbamoyl-phosphate synthase small subunit: D650_340.
(2) Carbamoyl phosphate <=> N-Carbamoyl-L-aspartate. Reaction R01397. No gene is listed for this step.
(3) N-Carbamoyl-L-aspartate <=> (S)-Dihydroorotate. Reaction R01993. No gene is listed for this step.
(4) (S)-Dihydroorotate <=> Orotate. (S)-Dihydroorotate + Fumarate <=> Orotate + Succinate (R01867, EC 1.3.98.1). Catalysed by dihydroorotate dehydrogenase (fumarate): D650_20270. Alternatively: (S)-Dihydroorotate + Quinone <=> Orotate + Hydroquinone (R01868, EC 1.3.5.2). Catalysed by dihydroorotate dehydrogenase: D650_16010.
(5) Orotate + 5-Phospho-alpha-D-ribose 1-diphosphate <=> Orotidine 5'-phosphate. Orotidine 5'-phosphate + Diphosphate <=> Orotate + 5-Phospho-alpha-D-ribose 1-diphosphate (R01870, EC 2.4.2.10). Catalysed by orotate phosphoribosyltransferase: D650_19680.
(6) Orotidine 5'-phosphate <=> UMP. Orotidine 5'-phosphate <=> UMP + CO2 (R00965, EC 4.1.1.23). Catalysed by orotidine-5'-phosphate decarboxylase: D650_12130.

Semi-phosphorylative Entner-Doudoroff pathway, gluconate => glycerate-3P (module M00308, partly present):
(1) D-Gluconic acid <=> 2-Dehydro-3-deoxy-D-gluconate. Reaction R01538. No gene is listed for this step.
(2) 2-Dehydro-3-deoxy-D-gluconate <=> 2-Dehydro-3-deoxy-6-phospho-D-gluconate. ATP + 2-Dehydro-3-deoxy-D-gluconate <=> ADP + 2-Dehydro-3-deoxy-6-phospho-D-gluconate (R01541, EC 2.7.1.45). Catalysed by 2-dehydro-3-deoxygluconokinase: D650_1070.
(3) 2-Dehydro-3-deoxy-6-phospho-D-gluconate <=> D-Glyceraldehyde 3-phosphate + Pyruvate (R05605, EC 4.1.2.14). Catalysed by 2-dehydro-3-deoxyphosphogluconate aldolase / (4S)-4-hydroxy-2-oxoglutarate aldolase: D650_1060.
(4) D-Glyceraldehyde 3-phosphate <=> 3-Phospho-D-glyceroyl phosphate. Reaction R01061 (gap), as in step 5 of module M00003.
(5) 3-Phospho-D-glyceroyl phosphate <=> 3-Phospho-D-glycerate. Reaction R01512 (pgk), as in step 4 of module M00003.

Proline metabolism (module M00972, partly present):
(1) L-Ornithine <=> L-Glutamate 5-semialdehyde. L-Ornithine + 2-Oxoglutarate <=> L-Glutamate 5-semialdehyde + L-Glutamate (R00667, EC 2.6.1.13). Catalysed by ornithine--oxo-acid transaminase: D650_25080.
(2) L-Glutamate 5-semialdehyde <=> (S)-1-Pyrroline-5-carboxylate. L-Glutamate 5-semialdehyde <=> (S)-1-Pyrroline-5-carboxylate + H2O (R03314). Non-enzymatic.
(3) (S)-1-Pyrroline-5-carboxylate <=> L-Proline. L-Proline + NAD+ <=> (S)-1-Pyrroline-5-carboxylate + NADH + H+ (R01248, EC 1.5.1.2). Catalysed by pyrroline-5-carboxylate reductase: D650_5420. Alternatively: Reaction R01251 (D650_5420), as in step 4 of module M00015.
(4) L-Proline <=> (S)-1-Pyrroline-5-carboxylate. Reaction R01253 (D650_25100), as in step 1 of module M00970.

Adenine ribonucleotide degradation, AMP => Urate (module M00958, partly present):
(1) AMP <=> IMP. Reaction R00181. No gene is listed for this step.
(2) IMP <=> Inosine. IMP + H2O <=> Inosine + Orthophosphate (R01126, EC 3.1.3.5). Catalysed by 5'/3'-nucleotidase: D650_4060; 5'-nucleotidase / UDP-sugar diphosphatase: ushA (D650_11850).
(3) From the substrate of step 1: AMP <=> Adenosine. AMP + H2O <=> Adenosine + Orthophosphate (R00183, EC 3.1.3.5). Catalysed by 5'/3'-nucleotidase: D650_4060; 5'-nucleotidase / UDP-sugar diphosphatase: ushA.
(4) Adenosine <=> Inosine. Adenosine + H2O <=> Inosine + Ammonia (R01560, EC 3.5.4.4). Catalysed by purine-nucleoside/S-methyl-5'-thioadenosine phosphorylase / adenosine deaminase: D650_15160.
(5) Inosine <=> Hypoxanthine. Inosine + Orthophosphate <=> Hypoxanthine + alpha-D-Ribose 1-phosphate (R01863, EC 2.4.2.1). Catalysed by purine-nucleoside phosphorylase: deoD (D650_8150); purine-nucleoside/S-methyl-5'-thioadenosine phosphorylase / adenosine deaminase: D650_15160.
(6) Hypoxanthine <=> Xanthine. Reaction R01768 or R01769. No gene is listed for this step.
